KBase model GCF_000972865.1: Oxidative Phosphorylation
Organism: Pseudoxanthomonas suwonensis
10 reactions and 21 genes.
The model file names no subsystems; reactions are grouped by the subsystem or pathway that their identifiers have in BiGG, VMH, KEGG or MetaCyc, so a group may be only a fragment of its pathway.

reaction | equation | compartment | EC | gene rule | PMID
succinate dehyrdogenase | FADH2 + Ubiquinone-8 => FAD + H+ + Ubiquinol-8 | cytosol | - | (WQ53_RS00840 and WQ53_RS00835) or WQ53_RS00850 or WQ53_RS00845 | -
quinone reductase | NADH + H+ + 2-Demethylmenaquinone 8 => NAD + 2-Demethylmenaquinol 8 | cytosol | 1.6.5.2, 1.6.5.3 | WQ53_RS09445 | -
Glucose dehydrogenase (ubiquinone-8 as acceptor) | H2O [cytosol] + D-Glucose [cytosol] + Ubiquinone-8 [extracellular space] => H+ [cytosol] + GLCN [cytosol] + Ubiquinol-8 [extracellular space] | several | - | WQ53_RS00410 | -
NAD(P) transhydrogenase | NADH [cytosol] + NADP [cytosol] + 2 H+ [extracellular space] <=> NAD [cytosol] + NADPH [cytosol] + 2 H+ [cytosol] | several | 1.6.1.1 | WQ53_RS03940 and WQ53_RS03945 and WQ53_RS03965 | -
lactate oxidation | L-Lactate + Ubiquinone-8 => Pyruvate + Ubiquinol-8 | cytosol | 1.1.2.3 | WQ53_RS04940 | -
Nitrate reductase (Ubiquinol-8) | 2 H+ [cytosol] + Nitrate [cytosol] + Ubiquinol-8 [cytosol] => H2O [cytosol] + 2 H+ [extracellular space] + Nitrite [cytosol] + Ubiquinone-8 [cytosol] | several | 1.7.99.4 | WQ53_RS05685 or WQ53_RS05650 or (WQ53_RS05640 and WQ53_RS05645) | -
Nitrate reductase (Menaquinol-8) | 2 H+ [cytosol] + Nitrate [cytosol] + Menaquinol 8 [cytosol] <=> H2O [cytosol] + 2 H+ [extracellular space] + Nitrite [cytosol] + Menaquinone 8 [cytosol] | several | - | WQ53_RS05695 or WQ53_RS05685 or WQ53_RS05650 | -
NADH dehydrogenase (menaquinone-8 & 0 protons) | NADH + H+ + Menaquinone 8 => NAD + Menaquinol 8 | cytosol | 1.6.5.3 | WQ53_RS09445 | -
cytochrome oxidase bd (menaquinol-8: 2 protons) | 0.5 O2 [cytosol] + 2 H+ [cytosol] + Menaquinol 8 [cytosol] => H2O [cytosol] + 2 H+ [extracellular space] + Menaquinone 8 [cytosol] | several | - | WQ53_RS12475 or WQ53_RS00800 or WQ53_RS12470 or WQ53_RS00810 or WQ53_RS00850 or WQ53_RS00815 or WQ53_RS00805 | -
L-Lactate dehydrogenase (menaquinone) | L-Lactate + Menaquinone 8 => Pyruvate + Menaquinol 8 | cytosol | 1.1.2.3 | WQ53_RS04940 | -